Carnobacterium_maltaromaticum_A39_bc83_testmultiplegenomes (TheMEMOLab/SalmonMicrobialGenomeAtlas_SMGA): NAD metabolism
Organism: Carnobacterium maltaromaticum
14 reactions and 20 genes.

- ATP + NAD+ => ADP + H+ + NADP+ in the cytosol. NAD Kinase (EC 2.7.1.23), encoded by Carnobacterium_maltaromaticum_A39_bc83__testmultiplegenomes.RAST.CDS.2680.
- dTTP + NAD+ => dTDP + H+ + NADP+ in the cytosol. NAD kinase (dTTP) (EC 2.7.1.23), encoded by Carnobacterium_maltaromaticum_A39_bc83__testmultiplegenomes.RAST.CDS.2680.
- ATP + H+ + NMN => NAD+ + Diphosphate in the cytosol. nicotinamide-nucleotide adenylyltransferase (EC 2.7.7.1, 2.7.7.18), encoded by Carnobacterium_maltaromaticum_A39_bc83__testmultiplegenomes.RAST.CDS.1346.
- Hydrogen peroxide + H+ + NADH => 2 H2O + NAD+ in the cytosol. NADH peroxidase, encoded by Carnobacterium_maltaromaticum_A39_bc83__testmultiplegenomes.RAST.CDS.3486 or Carnobacterium_maltaromaticum_A39_bc83__testmultiplegenomes.RAST.CDS.3487 or Carnobacterium_maltaromaticum_A39_bc83__testmultiplegenomes.RAST.CDS.71.
- phosphate + N-Ribosylnicotinamide <=> H+ + Nicotinamide + alpha-D-Ribose 1-phosphate in the cytosol. Purine-Nucleoside Phosphorylase (EC 2.4.2, 2.4.2.1), encoded by (Carnobacterium_maltaromaticum_A39_bc83__testmultiplegenomes.RAST.CDS.1831 or Carnobacterium_maltaromaticum_A39_bc83__testmultiplegenomes.RAST.CDS.1751 or Carnobacterium_maltaromaticum_A39_bc83__testmultiplegenomes.RAST.CDS.3141) or (Carnobacterium_maltaromaticum_A39_bc83__testmultiplegenomes.RAST.CDS.1751 or Carnobacterium_maltaromaticum_A39_bc83__testmultiplegenomes.RAST.CDS.3141).
- H2O + Nicotinamide => Nicotinate + Ammonium in the cytosol. nicotinamidase (EC 3.5.1.19), encoded by Carnobacterium_maltaromaticum_A39_bc83__testmultiplegenomes.RAST.CDS.1401 or Carnobacterium_maltaromaticum_A39_bc83__testmultiplegenomes.RAST.CDS.1400.
- ATP + H2O + Nicotinate + 5-Phospho-alpha-D-ribose 1-diphosphate => ADP + Nicotinate D-ribonucleotide + phosphate + Diphosphate in the cytosol. nicotinic acid mononucleotide pyrophosphorylase (EC 6.3.4.21), encoded by Carnobacterium_maltaromaticum_A39_bc83__testmultiplegenomes.RAST.CDS.3059 or Carnobacterium_maltaromaticum_A39_bc83__testmultiplegenomes.RAST.CDS.3058 or Carnobacterium_maltaromaticum_A39_bc83__testmultiplegenomes.RAST.CDS.3060.
- ATP + H+ + Nicotinate D-ribonucleotide => Deamino-NAD+ + Diphosphate in the cytosol. Nicotinate-Nucleotide Adenylyltransferase (EC 2.7.7.1, 2.7.7.18), encoded by Carnobacterium_maltaromaticum_A39_bc83__testmultiplegenomes.RAST.CDS.1346.
- ATP + Deamino-NAD+ + Ammonium => AMP + H+ + NAD+ + Diphosphate in the cytosol. NAD synthase (nh3) (EC 6.3.1.5, 6.3.5.1), encoded by Carnobacterium_maltaromaticum_A39_bc83__testmultiplegenomes.RAST.CDS.3057.
- 5,6-Dimethylbenzimidazole + Nicotinate D-ribonucleotide => N1-(5-Phospho-alpha-D-ribosyl)-5,6-dimethylbenzimidazole + H+ + Nicotinate in the cytosol. Nicotinate-nucleotide dimethylbenzimidazole phosphoribosyltransferase (EC 2.4.2.21), no gene assigned.
- H+ + Nicotinate + 5-Phospho-alpha-D-ribose 1-diphosphate => Nicotinate D-ribonucleotide + Diphosphate in the cytosol. NAPRTase (EC 2.4.2.11), encoded by Carnobacterium_maltaromaticum_A39_bc83__testmultiplegenomes.RAST.CDS.3058 or Carnobacterium_maltaromaticum_A39_bc83__testmultiplegenomes.RAST.CDS.3059 or Carnobacterium_maltaromaticum_A39_bc83__testmultiplegenomes.RAST.CDS.3060.
- H2O + Nicotinate D-ribonucleotide => Nicotinate D-ribonucleoside + phosphate in the cytosol. Nicotinate D-Ribonucleotide Phosphohydrolase (EC 3.1.3.-, 3.1.3.5), encoded by Carnobacterium_maltaromaticum_A39_bc83__testmultiplegenomes.RAST.CDS.4030 or Carnobacterium_maltaromaticum_A39_bc83__testmultiplegenomes.RAST.CDS.4031 or Carnobacterium_maltaromaticum_A39_bc83__testmultiplegenomes.RAST.CDS.215 or Carnobacterium_maltaromaticum_A39_bc83__testmultiplegenomes.RAST.CDS.214.
- H+ + Nicotinate + alpha-D-Ribose 1-phosphate <=> Nicotinate D-ribonucleoside + phosphate in the cytosol. nucleotide phosphatase (EC 2.4.2.1), encoded by Carnobacterium_maltaromaticum_A39_bc83__testmultiplegenomes.RAST.CDS.1831 or Carnobacterium_maltaromaticum_A39_bc83__testmultiplegenomes.RAST.CDS.1751 or Carnobacterium_maltaromaticum_A39_bc83__testmultiplegenomes.RAST.CDS.3141.
- H2O + NMN <=> Ammonium + Nicotinate D-ribonucleotide in the cytosol. Nicotinamide-D-Ribonucleotide Amidohydrolase, encoded by Carnobacterium_maltaromaticum_A39_bc83__testmultiplegenomes.RAST.CDS.2392 or Carnobacterium_maltaromaticum_A39_bc83__testmultiplegenomes.RAST.CDS.2391.

Genes: Carnobacterium_maltaromaticum_A39_bc83__testmultiplegenomes.RAST.CDS.2680, Carnobacterium_maltaromaticum_A39_bc83__testmultiplegenomes.RAST.CDS.3057, Carnobacterium_maltaromaticum_A39_bc83__testmultiplegenomes.RAST.CDS.3059, Carnobacterium_maltaromaticum_A39_bc83__testmultiplegenomes.RAST.CDS.3058, Carnobacterium_maltaromaticum_A39_bc83__testmultiplegenomes.RAST.CDS.3060, Carnobacterium_maltaromaticum_A39_bc83__testmultiplegenomes.RAST.CDS.1346, Carnobacterium_maltaromaticum_A39_bc83__testmultiplegenomes.RAST.CDS.1401, Carnobacterium_maltaromaticum_A39_bc83__testmultiplegenomes.RAST.CDS.1400, Carnobacterium_maltaromaticum_A39_bc83__testmultiplegenomes.RAST.CDS.1831, Carnobacterium_maltaromaticum_A39_bc83__testmultiplegenomes.RAST.CDS.1751, Carnobacterium_maltaromaticum_A39_bc83__testmultiplegenomes.RAST.CDS.3141, Carnobacterium_maltaromaticum_A39_bc83__testmultiplegenomes.RAST.CDS.3486, Carnobacterium_maltaromaticum_A39_bc83__testmultiplegenomes.RAST.CDS.3487, Carnobacterium_maltaromaticum_A39_bc83__testmultiplegenomes.RAST.CDS.71, Carnobacterium_maltaromaticum_A39_bc83__testmultiplegenomes.RAST.CDS.4030, Carnobacterium_maltaromaticum_A39_bc83__testmultiplegenomes.RAST.CDS.4031, Carnobacterium_maltaromaticum_A39_bc83__testmultiplegenomes.RAST.CDS.215, Carnobacterium_maltaromaticum_A39_bc83__testmultiplegenomes.RAST.CDS.214, Carnobacterium_maltaromaticum_A39_bc83__testmultiplegenomes.RAST.CDS.2392, Carnobacterium_maltaromaticum_A39_bc83__testmultiplegenomes.RAST.CDS.2391